Leptolyngbya_sp.O-77 (paromita98/RECONSTRUCTION-OF-GENOME-SCALE-METABOLIC-MODEL): sporopollenin precursors biosynthesis
Organism: an organism or community that the file does not name
47 reactions and 1 gene.

1. Butanoate:CoA ligase (AMP-forming) (rxn00873_c0), EC 6.2.1.2, 6.2.1.3
   ATP + CoA + Butyrate -> PPi + H+ + AMP + Butyryl-CoA  (cytosol)
   Genes: NZ_AP017367_1_2399742_2401505
   KEGG R01176; MetaNetX MNXR106852

2. FACOAL140(ISO) (rxn05247_c0), EC 6.2.1.2, 6.2.1.3
   ATP + CoA + fa1 -> PPi + AMP + fa1coa  (cytosol)
   Genes: NZ_AP017367_1_2399742_2401505

3. FACOAL150(anteiso) (rxn05248_c0), EC 6.2.1.2, 6.2.1.3
   ATP + CoA + fa4 -> PPi + AMP + fa4coa  (cytosol)
   Genes: NZ_AP017367_1_2399742_2401505

4. FACOAL150(ISO) (rxn05249_c0), EC 6.2.1.2, 6.2.1.3
   ATP + CoA + fa3 -> PPi + AMP + fa3coa  (cytosol)
   Genes: NZ_AP017367_1_2399742_2401505

5. FACOAL160(ISO) (rxn05250_c0), EC 6.2.1.2, 6.2.1.3
   ATP + CoA + fa6 -> PPi + AMP + fa6coa  (cytosol)
   Genes: NZ_AP017367_1_2399742_2401505

6. FACOAL170(anteiso) (rxn05251_c0), EC 6.2.1.2, 6.2.1.3
   ATP + CoA + fa12 -> PPi + AMP + fa12coa  (cytosol)
   Genes: NZ_AP017367_1_2399742_2401505

7. FACOAL170(ISO) (rxn05252_c0), EC 6.2.1.2, 6.2.1.3
   ATP + CoA + fa11 -> PPi + AMP + fa11coa  (cytosol)
   Genes: NZ_AP017367_1_2399742_2401505

8. fatty-acid-CoA ligase (decanoate transport via vectoral Co-A coupling) (rxn08448_c0), EC 6.2.1.2, 6.2.1.3
   ATP [cytosol] + CoA [cytosol] + H+ [extracellular space] + Decanoate [extracellular space] -> PPi [cytosol] + 2 H+ [cytosol] + AMP [cytosol] + Decanoyl-CoA [cytosol]
   Genes: NZ_AP017367_1_2399742_2401505

9. decanoyl-CoA hydrolase (rxn08439_c0), EC 3.1.2.2
   H2O + Decanoyl-CoA -> H+ + CoA + Decanoate  (cytosol)
   MetaNetX MNXR122908

10. fatty-acid--CoA ligase (decanoate), peroxisomal (rxn09453_c0), EC 6.2.1.2, 6.2.1.3
   ATP + CoA + Decanoate -> PPi + H+ + AMP + Decanoyl-CoA  (cytosol)
   Genes: NZ_AP017367_1_2399742_2401505
   MetaNetX MNXR118203

11. fatty-acid-CoA ligase (dodecanoate transport via vectoral Co-A coupling) (rxn08449_c0), EC 6.2.1.2, 6.2.1.3
   ATP [cytosol] + CoA [cytosol] + H+ [extracellular space] + ddca [extracellular space] -> PPi [cytosol] + 2 H+ [cytosol] + AMP [cytosol] + Lauroyl-CoA [cytosol]
   Genes: NZ_AP017367_1_2399742_2401505

12. lauroyl-CoA hydrolase (rxn08440_c0), EC 3.1.2.2
   H2O + Lauroyl-CoA -> H+ + CoA + ddca  (cytosol)
   MetaNetX MNXR122907

13. acyl-coenzyme A ligase (rxn09452_c0), EC 6.2.1.2, 6.2.1.3
   ATP + CoA + ddca -> PPi + H+ + AMP + Lauroyl-CoA  (cytosol)
   Genes: NZ_AP017367_1_2399742_2401505
   MetaNetX MNXR120051

14. fatty-acid-CoA ligase (tetradecanoate transport via vectoral Co-A coupling) (rxn08450_c0), EC 6.2.1.2, 6.2.1.3
   ATP [cytosol] + CoA [cytosol] + H+ [extracellular space] + Myristic acid [extracellular space] -> PPi [cytosol] + 2 H+ [cytosol] + AMP [cytosol] + Myristoyl-CoA [cytosol]
   Genes: NZ_AP017367_1_2399742_2401505

15. myristoyl-CoA hydrolase (rxn08441_c0), EC 3.1.2.2
   H2O + Myristoyl-CoA -> H+ + CoA + Myristic acid  (cytosol)
   MetaNetX MNXR122906

16. acyl-coenzyme A ligase (rxn05736_c0), EC 6.2.1.2, 6.2.1.3
   ATP + CoA + Myristic acid -> PPi + H+ + AMP + Myristoyl-CoA  (cytosol)
   Genes: NZ_AP017367_1_2399742_2401505

17. fatty-acid-CoA ligase (tetradecenoate transport via vectoral Co-A coupling) (rxn08451_c0), EC 6.2.1.2, 6.2.1.3
   ATP [cytosol] + CoA [cytosol] + H+ [extracellular space] + tetradecenoate [extracellular space] -> PPi [cytosol] + H+ [cytosol] + AMP [cytosol] + Tetradecenoyl-CoA [cytosol]
   Genes: NZ_AP017367_1_2399742_2401505

18. fatty-acid-CoA ligase (hexadecanoate transport via vectoral Co-A coupling) (rxn08452_c0), EC 6.2.1.2, 6.2.1.3
   ATP [cytosol] + CoA [cytosol] + H+ [extracellular space] + Palmitate [extracellular space] -> PPi [cytosol] + 2 H+ [cytosol] + AMP [cytosol] + Palmitoyl-CoA [cytosol]
   Genes: NZ_AP017367_1_2399742_2401505

19. Palmitoyl-CoA hydrolase (rxn00943_c0), EC 3.1.2.2
   H2O + Palmitoyl-CoA -> H+ + CoA + Palmitate  (cytosol)
   KEGG R01274; MetaNetX MNXR99131

20. Palmitate:CoA ligase (AMP-forming) (rxn00947_c0), EC 6.2.1.2, 6.2.1.3
   ATP + CoA + Palmitate -> PPi + H+ + AMP + Palmitoyl-CoA  (cytosol)
   Genes: NZ_AP017367_1_2399742_2401505
   KEGG R01280; MetaNetX MNXR99153

21. fatty-acid-CoA ligase (hexadecenoate transport via vectoral Co-A coupling) (rxn08453_c0), EC 6.2.1.2, 6.2.1.3
   ATP [cytosol] + CoA [cytosol] + H+ [extracellular space] + hexadecenoate [extracellular space] -> PPi [cytosol] + H+ [cytosol] + AMP [cytosol] + Hexadecenoyl-CoA [cytosol]
   Genes: NZ_AP017367_1_2399742_2401505

22. fatty-acid-CoA ligase (octadecanoate transport via vectoral Co-A coupling) (rxn08454_c0), EC 6.2.1.2, 6.2.1.3
   ATP [cytosol] + CoA [cytosol] + H+ [extracellular space] + ocdca [extracellular space] -> PPi [cytosol] + 2 H+ [cytosol] + AMP [cytosol] + strcoa [cytosol]
   Genes: NZ_AP017367_1_2399742_2401505

23. Stearoyl-CoA hydrolase (rxn08444_c0), EC 3.1.2.2
   H2O + strcoa -> H+ + CoA + ocdca  (cytosol)
   KEGG R08174; MetaNetX MNXR99133

24. acyl-coenzyme A ligase (rxn09449_c0), EC 6.2.1.2, 6.2.1.3
   ATP + CoA + ocdca -> PPi + H+ + AMP + strcoa  (cytosol)
   Genes: NZ_AP017367_1_2399742_2401505
   MetaNetX MNXR99164

25. fatty-acid-CoA ligase (octadecenoate transport via vectoral Co-A coupling) (rxn08455_c0), EC 6.2.1.2, 6.2.1.3
   ATP [cytosol] + CoA [cytosol] + H+ [extracellular space] + octadecenoate [extracellular space] -> PPi [cytosol] + H+ [cytosol] + AMP [cytosol] + Octadecenoyl-CoA [cytosol]
   Genes: NZ_AP017367_1_2399742_2401505

26. fatty-acid-CoA ligase (hexanoate transport via vectoral Co-A coupling) (rxn08456_c0), EC 6.2.1.2, 6.2.1.3
   ATP [cytosol] + CoA [cytosol] + H+ [extracellular space] + Hexanoate [extracellular space] -> PPi [cytosol] + 2 H+ [cytosol] + AMP [cytosol] + Hexanoyl-CoA [cytosol]
   Genes: NZ_AP017367_1_2399742_2401505

27. fatty-acid-CoA ligase (octanoate transport via vectoral Co-A coupling) (rxn08457_c0), EC 6.2.1.2, 6.2.1.3
   ATP [cytosol] + CoA [cytosol] + H+ [extracellular space] + octanoate [extracellular space] -> PPi [cytosol] + 2 H+ [cytosol] + AMP [cytosol] + Octanoyl-CoA [cytosol]
   Genes: NZ_AP017367_1_2399742_2401505

28. octanoyl-CoA ligase (rxn09444_c0), EC 6.2.1.2, 6.2.1.3
   ATP + CoA + octanoate -> PPi + H+ + AMP + Octanoyl-CoA  (cytosol)
   Genes: NZ_AP017367_1_2399742_2401505
   MetaNetX MNXR99205

29. fatty-acid--CoA ligase (octadecynoate) (rxn09447_c0), EC 6.2.1.2, 6.2.1.3
   ATP + CoA + octadecynoate -> PPi + AMP + Octadecynoyl-CoA  (cytosol)
   Genes: NZ_AP017367_1_2399742_2401505

30. fatty-acid--CoA ligase (Iso-C16:1) (rxn10019_c0), EC 6.2.1.2, 6.2.1.3
   ATP + CoA + Fatty acid (Iso-C16:1) <-> PPi + H+ + AMP + Iso-C16:1 CoA  (cytosol)
   Genes: NZ_AP017367_1_2399742_2401505

31. fatty-acid--CoA ligase (anteiso-C17:1) (rxn10020_c0), EC 6.2.1.2, 6.2.1.3
   ATP + CoA + Fatty acid (Anteiso-C17:1) <-> PPi + H+ + AMP + Anteiso-C17:1 CoA  (cytosol)
   Genes: NZ_AP017367_1_2399742_2401505

32. fatty-acid--CoA ligase (Iso-C17:1) (rxn10021_c0), EC 6.2.1.2, 6.2.1.3
   ATP + CoA + Fatty acid (Iso-C17:1) <-> PPi + H+ + AMP + Iso-C17:1 CoA  (cytosol)
   Genes: NZ_AP017367_1_2399742_2401505

33. fatty-acid--CoA ligase (Iso-C14:0) (rxn10404_c0), EC 6.2.1.2, 6.2.1.3
   ATP + CoA + fa1 -> PPi + AMP + Iso-C14:0 CoA  (cytosol)
   Genes: NZ_AP017367_1_2399742_2401505

34. fatty-acid--CoA ligase (anteiso-C15:0) (rxn10405_c0), EC 6.2.1.2, 6.2.1.3
   ATP + CoA + fa4 -> PPi + AMP + Anteiso-C15:0 CoA  (cytosol)
   Genes: NZ_AP017367_1_2399742_2401505

35. fatty-acid--CoA ligase (Iso-C15:0) (rxn10406_c0), EC 6.2.1.2, 6.2.1.3
   ATP + CoA + fa3 -> PPi + AMP + Iso-C15:0 CoA  (cytosol)
   Genes: NZ_AP017367_1_2399742_2401505

36. fatty-acid--CoA ligase (Iso-C16:0) (rxn10407_c0), EC 6.2.1.2, 6.2.1.3
   ATP + CoA + fa6 -> PPi + AMP + Iso-C16:0 CoA  (cytosol)
   Genes: NZ_AP017367_1_2399742_2401505

37. fatty-acid--CoA ligase (Iso-C17:0) (rxn10409_c0), EC 6.2.1.2, 6.2.1.3
   ATP + CoA + fa11 -> PPi + AMP + Iso-C17:0 CoA  (cytosol)
   Genes: NZ_AP017367_1_2399742_2401505

38. Icosanoyl-CoA hydrolase (rxn11710_c0), EC 3.1.2.2
   H2O + Icosanoyl-CoA -> 2 H+ + CoA + Arachidic acid  (cytosol)
   KEGG R08175; MetaNetX MNXR111749

39. Oleoyl-CoA hydrolase (rxn11711_c0), EC 3.1.2.2
   H2O + Oleoyl-CoA -> H+ + CoA + Oleate  (cytosol)
   KEGG R08176; MetaNetX MNXR111750

40. acyl coa transferase (c18:1(c9)) (rxn12282_c0), EC 6.2.1.2, 6.2.1.3
   ATP + CoA + Oleate -> PPi + H+ + AMP + cis-octadec-9-enoyl-coa  (cytosol)
   Genes: NZ_AP017367_1_2399742_2401505
   MetaNetX MNXR122919

41. Linoleoyl-CoA hydrolase (rxn11712_c0), EC 3.1.2.2
   H2O + Linoleoyl-CoA -> 2 H+ + CoA + Linoleate  (cytosol)
   KEGG R08177; MetaNetX MNXR99136

42. rxn11713 (rxn11713_c0), EC 3.1.2.2
   H2O + alpha-Linolenoyl-CoA -> 2 H+ + CoA + Linolenate  (cytosol)
   KEGG R08178; MetaNetX MNXR99138

43. rxn11714 (rxn11714_c0), EC 3.1.2.2
   H2O + (5Z,8Z,11Z,14Z,17Z)-Icosapentaenoyl-CoA -> 2 H+ + CoA + Eicosapentaenoic acid  (cytosol)
   KEGG R08179; MetaNetX MNXR111751

44. rxn11715 (rxn11715_c0), EC 3.1.2.2
   H2O + (4Z,7Z,10Z,13Z,16Z,19Z)-Docosahexaenoyl-CoA -> 2 H+ + CoA + Docosahexaenoic acid  (cytosol)
   KEGG R08180; MetaNetX MNXR111752

45. rxn11716 (rxn11716_c0), EC 3.1.2.2
   H2O + gamma-Linolenoyl-CoA -> 2 H+ + CoA + Gamolenic acid  (cytosol)
   KEGG R08181; MetaNetX MNXR111753

46. rxn11717 (rxn11717_c0), EC 3.1.2.2
   H2O + 8,11,14-Icosatrienoyl-CoA -> 2 H+ + CoA + 8,11,14-Icosatrienoate  (cytosol)
   KEGG R08182; MetaNetX MNXR111754

47. rxn11718 (rxn11718_c0), EC 3.1.2.2
   H2O + Arachidonyl-CoA -> 2 H+ + CoA + Arachidonate  (cytosol)
   KEGG R08183; MetaNetX MNXR111755